One subsystem of AGORA2 Escherichia coli 2861200, a genome-scale metabolic model of Escherichia coli 2861200, version 2.01: 8 reactions and 18 genes.

1. Aminobutyraldehyde Dehydrogenase, EC 1.2.1.-, 1.2.1.19, 1.2.1.3
   4-Aminobutanal + H2O + NAD+ -> 4-Aminobutanoate + 2 H+ + NADH  (cytosol)
   Genes: (WP_000115944.1 or WP_000153502.1 or WP_003986477.1 or WP_001359414.1) or EC2861200_RS08810 or (WP_001410637.1 or WP_000799956.1 or EC2861200_RS20680) or EC2861200_RS08665
   Rhea 19108; KEGG R02549; MetaNetX MNXR95191

2. 4-Aminobutyraldehyde:nad[c]+ oxidoreductase, EC 1.2.1.3
   4-Aminobutanal + H2O + NADP+ <-> 4-Aminobutanoate + 2 H+ + NADPH  (cytosol)
   Genes: WP_001359414.1 or WP_003986477.1 or WP_000153502.1 or WP_000115944.1
   MetaNetX MNXR14923

3. Aspartate 1-Decarboxylase, EC 4.1.1.11, 4.1.1.15
   L-aspartate + H+ -> beta-alanine + CO2  (cytosol)
   Genes: 1116023.3.443.peg
   Rhea 19500; KEGG R00489; MetaNetX MNXR96077

4. beta-Alanyl-N(pai)-methyl-L-histidine hydrolase
   Anserine + H2O <-> 3-Methylhistidine + beta-alanine  (cytosol)
   Genes: WP_003987530.1

5. N-(D-1-carboxyethyl)-beta-alanine:NAD+ oxidoreductase(beta-alanine-forming)
   beta-Alanopine + H2O + NAD+ <-> beta-alanine + H+ + NADH + Pyruvate  (cytosol)
   Genes: EC2861200_RS01855 or WP_000624375.1

6. N-Acetyl-beta-alanine amidohydrolase
   H2O + N-Acetyl-beta-alanine <-> Acetate + beta-alanine  (cytosol)
   Genes: WP_000271163.1 or EC2861200_RS04405 or WP_001411367.1

7. beta-Alanyl-CoA cmmonia-lyase
   beta-Alanyl-CoA <-> H+ + Ammonium + acryloyl-CoA(4-)  (cytosol)
   Genes: WP_001230087.1 or EC2861200_RS23810

8. Beta-Aminopropion Aldehyde:NAD+ Oxidoreductase
   beta-Aminopropion aldehyde + H2O + NAD+ -> beta-alanine + 2 H+ + NADH  (cytosol)
   Genes: (WP_000115944.1 or WP_000153502.1 or WP_001359414.1 or WP_003986477.1) or EC2861200_RS08665
   MetaNetX MNXR95891

Genes: WP_000115944.1, WP_000153502.1, WP_003986477.1, WP_001359414.1, EC2861200_RS08810, WP_001410637.1, WP_000799956.1, EC2861200_RS20680, EC2861200_RS08665, 1116023.3.443.peg, WP_001230087.1, EC2861200_RS23810, WP_003987530.1, EC2861200_RS01855, WP_000624375.1, WP_000271163.1, EC2861200_RS04405, WP_001411367.1

Subsystem: Beta-alanine metabolism